Organism: Homo sapiens
Category: Metabolite Pathway / Metabolic

Description
A triglyceride (TG, triacylglycerol, TAG, or triacylglyceride) is an ester derived from glycerol and three fatty acids. Triglycerides are the main constituents of body fat in humans and other animals, as well as vegetable fat. They are also present in the blood to enable the bidirectional transference of adipose fat and blood glucose from the liver, and are a major component of human skin oils. (Wikipedia) De novo biosynthesis of triglycerides is also known as the phosphatidic acid pathway, and it is mainly associated with the liver and adipose tissue. All membrane-localized enzymes are coloured dark green in the image. First, dihydroxyacetone phosphate (or glycerone phosphate) from glycolysis is used by the cytosolic enzyme glycerol-3-phosphate dehydrogenase [NAD(+)] to synthesize sn-glycerol 3-phosphate. Second, the mitochondrial outer membrane enzyme glycerol-3-phosphate acyltransferase esterifies an acyl-group to the sn-1 position of sn-glycerol 3-phosphate to form 1-acyl-sn-glycerol 3-phosphate (lysophosphatidic acid or LPA). The next three steps are localized to the endoplasmic reticulum membrane. The enzyme 1-acyl-sn-glycerol-3-phosphate acyltransferase converts LPA into phosphatidic acid (1,2-diacyl-sn-glycerol 3-phosphate) by esterifying an acyl-group to the sn-2 position of the glycerol backbone. Next, magnesium-dependent phosphatidate phosphatase catalyzes the conversion of phosphatidic acid into diacylglycerol. Last, the enzyme diacylglycerol O-acyltransferase synthesizes triacylglycerol from diacylglycerol and a fatty acyl-CoA.

Steps
1. NADH + Dihydroxyacetone phosphate + Hydrogen Ion => NAD + Glycerol 3-phosphate; enzyme: Glycerol-3-phosphate dehydrogenase [NAD(+)], cytoplasmic (GPD1)
2. Tetracosanoyl-CoA + Glycerol 3-phosphate => Coenzyme A + LPA(24:0/0:0); enzyme: Glycerol-3-phosphate acyltransferase 1, mitochondrial (GPAM)
3. Oleoyl-CoA + LPA(24:0/0:0) => Coenzyme A + PA(24:0/18:1(9Z)); enzyme: 1-acyl-sn-glycerol-3-phosphate acyltransferase alpha (AGPAT1)
4. Water + PA(24:0/18:1(9Z)) => DG(24:0/18:1(9Z)/0:0) + Phosphate; enzyme: Phosphatidate phosphatase LPIN1 (LPIN1)
5. Tetracosanoyl-CoA + DG(24:0/18:1(9Z)/0:0) => Coenzyme A + TG(24:0/18:1(9Z)/24:0); enzyme: Diacylglycerol O-acyltransferase 1 (DGAT1)

Linked pathways
Glycolysis via Dihydroxyacetone phosphate

Proteins
Glycerol-3-phosphate acyltransferase 1, mitochondrial (GPAM, Q9HCL2); Glycerol-3-phosphate dehydrogenase [NAD(+)], cytoplasmic (GPD1, P21695); 1-acyl-sn-glycerol-3-phosphate acyltransferase alpha (AGPAT1, Q99943); Diacylglycerol O-acyltransferase 1 (DGAT1, O75907); Phosphatidate phosphatase LPIN1 (LPIN1, Q14693)

Metabolites
Coenzyme A; DG(24:0/18:1(9Z)/0:0); Dihydroxyacetone phosphate; Glycerol 3-phosphate; Hydrogen Ion; LPA(24:0/0:0); NAD; NADH; Oleoyl-CoA; PA(24:0/18:1(9Z)); Phosphate; TG(24:0/18:1(9Z)/24:0); Tetracosanoyl-CoA; Water

References
PMID 18238778, PMID 21873652, PMID 16214399, PMID 8944226, PMID 24549054, PMID 7772607, PMID 14702039, PMID 17974005

Pathway: De Novo Triacylglycerol Biosynthesis TG(24:0/18:1(9Z)/24:0) (SMP0020282, PW021157)